One subsystem of Path2Models BMID000000140423, a genome-scale metabolic model of Pseudomonas putida (strain GB-1): 15 reactions and 28 genes.
The model assigns no subsystems; reactions are grouped by the KEGG pathway of their KEGG reaction, so a group may be only a fragment of its pathway. Arrows are two-way because the pipeline did not curate directions.

- H(+) + propionyl-CoA(4-) + FAD <-> H(+) + FADH2 + acryloyl-CoA(4-) in the intracellular. Propanoyl-CoA:(acceptor) 2,3-oxidoreductase (EC 1.3.8.7, 1.3.99.3), encoded by PputGB1_2082.
- H2O + acryloyl-CoA(4-) <-> 3-hydroxypropanoyl-CoA(4-) in the intracellular. 3-Hydroxypropionyl-CoA hydro-lyase (EC 4.2.1.116, 4.2.1.17), encoded by PputGB1_1423 or PputGB1_1676 or PputGB1_1843 or PputGB1_2612 or PputGB1_3629.
- H(+) + diphosphate(3-) + AMP + (R)-pantothenate <-> beta-alanine zwitterion + ATP + (R)-pantoate in the intracellular. (R)-Pantoate:beta-alanine ligase (AMP-forming) (EC 6.3.2.1), encoded by PputGB1_4699 or MetaCyc_GIXB_4780_MONOMER.
- 3-oxopropanoate + L-alanine zwitterion <-> beta-alanine zwitterion + pyruvate in the intracellular. L-Alanine:3-oxopropanoate aminotransferase (EC 2.6.1.18), encoded by PputGB1_0641 or MetaCyc_GIXB_658_MONOMER.
- H2O + 3-ammoniopropanal + NAD(+) <-> 2 H(+) + NADH(2-) + beta-alanine zwitterion in the intracellular. 3-aminopropanal:NAD+ oxidoreductase (EC 1.2.1.-, 1.2.1.19, 1.2.1.3, 1.2.1.5, 1.2.1.8), encoded by PputGB1_0590 or PputGB1_2186 or PputGB1_3123 or PputGB1_5310.
- 3-oxopropanoate + L-glutamate <-> beta-alanine zwitterion + 2-oxoglutarate in the intracellular. beta-alanine:2-oxoglutarate aminotransferase (EC 2.6.1.19, 2.6.1.55), encoded by PputGB1_0641 or MetaCyc_GIXB_247_MONOMER.
- 2 H(+) + H2O + N-carbamoyl-beta-alaninate <-> CO(2) + beta-alanine zwitterion + NH4(+) in the intracellular. N-Carbamoyl-beta-alanine amidohydrolase (EC 3.5.1.6), encoded by MetaCyc_GIXB_4702_MONOMER.
- CoA + 3-oxopropanoate + NAD(+) <-> NADH(2-) + CO(2) + acetyl-CoA(4-) in the intracellular. 3-Oxopropanoate:NAD+ oxidoreductase (decarboxylating, CoA-acetylating) (EC 1.2.1.-, 1.2.1.18, 1.2.1.27), encoded by PputGB1_0642 or PputGB1_4665 or MetaCyc_GIXB_659_MONOMER or MetaCyc_GIXB_4743_MONOMER.
- CO(2) + acetyl-CoA(4-) + NADPH <-> CoA + 3-oxopropanoate + NADP(+) in the intracellular. 3-Oxopropanoate:NADP+ oxidoreductase (decarboxylating, CoA-acetylating) (EC 1.2.1.-, 1.2.1.18), encoded by PputGB1_0642 or PputGB1_4665.
- H(+) + uracil + NADPH <-> NADP(+) + 5,6-dihydrouracil in the intracellular. 5,6-Dihydrouracil:NADP+ oxidoreductase (EC 1.3.1.1, 1.3.1.2), encoded by MetaCyc_GIXB_3702_MONOMER.
- H2O + 5,6-dihydrouracil <-> H(+) + N-carbamoyl-beta-alaninate in the intracellular. 5,6-Dihydrouracil amidohydrolase (EC 3.5.2.2), encoded by PputGB1_3638 or MetaCyc_GIXB_3700_MONOMER.
- H(+) + NADH(2-) + uracil <-> 5,6-dihydrouracil + NAD(+) in the intracellular. 5,6-Dihydrouracil:NAD+ oxidoreductase (EC 1.3.1.1), encoded by MetaCyc_GIXB_3702_MONOMER.
- H2O + 4-ammoniobutanal + NAD(+) <-> 2 H(+) + NADH(2-) + 4-aminobutanoate in the intracellular. 4-aminobutanal:NAD+ 1-oxidoreductase (EC 1.2.1.-, 1.2.1.19, 1.2.1.3), encoded by PputGB1_5330 or PputGB1_1087 or PputGB1_0590 or PputGB1_2186 or PputGB1_3123 or PputGB1_5310 or MetaCyc_GIXB_1117_MONOMER.
- hydrogen peroxide + propane-1,3-diamine + 4-ammoniobutanal <-> spermidine(3+) + H2O + dioxygen in the intracellular. spermidine:(acceptor) oxidoreductase (EC 1.5.3.14, 1.5.99.6), encoded by PputGB1_3728.
- H(+) + 5'-S-methyl-5'-thioadenosine + spermine(4+) <-> spermidine(3+) + S-adenosylmethioninaminium in the intracellular. S-adenosylmethioninamine:spermidine 3-aminopropyltransferase (EC 2.5.1.16, 2.5.1.22), encoded by MetaCyc_GIXB_3106_MONOMER.

Subsystem: beta-Alanine metabolism